Glycerolipid metabolism in Paracidovorax avenae ATCC 19860
Subsystem of KBase model GCF_000176855.2, a genome-scale metabolic model of Paracidovorax avenae ATCC 19860. It holds 3 reactions and 12 genes.
The model file names no subsystems; reactions are grouped by the subsystem or pathway that their identifiers have in BiGG, VMH, KEGG or MetaCyc, so a group may be only a fragment of its pathway.

1. ATP:glycerol 3-phosphotransferase, EC 2.7.1.30
   ATP + Glycerol <=> ADP + H+ + Glycerol-3-phosphate  (cytosol)
   Genes: glpK

2. Glycerol:NAD+ oxidoreductase, EC 1.1.1.-, 1.1.1.1, 1.1.1.21
   NAD + Glycerol <=> NADH + H+ + D-Glyceraldehyde  (cytosol)
   Genes: ACAV_RS16535 and gbd and adhP and ACAV_RS20540

3. D-Glyceraldehyde:NAD+ oxidoreductase, EC 1.2.1.3
   H2O + NAD + D-Glyceraldehyde => NADH + 2 H+ + Glycerate  (cytosol)
   Genes: adh and ACAV_RS08500 and ACAV_RS05140 and ACAV_RS12125 and ACAV_RS12555 and ACAV_RS06205 and ACAV_RS08595

Genes: glpK, ACAV_RS16535, gbd, adhP, ACAV_RS20540, adh, ACAV_RS08500, ACAV_RS05140, ACAV_RS12125, ACAV_RS12555, ACAV_RS06205, ACAV_RS08595